sf301 (PaulineGHG/aucomana): adenosine nucleotides degradation I
Organism: an organism or community that the file does not name
7 reactions and 14 genes.

- NAD+ + IMP + H2O <=> XMP + NADH + H+ in the cytosol. IMP dehydrogenase, encoded by (SF2731) or (SF2554) or (SF3237) or (SF0624).
- XMP + H2O => xanthosine + phosphate in the cytosol. Xanthosine 5'-phosphate phosphohydrolase, encoded by (SF2767) or (SF0425) or (SF4405) or (SF2367).
- xanthosine + H2O => D-ribofuranose + xanthine in the cytosol. Xanthosine ribohydrolase, encoded by (SF0027) or (SF2247).
- xanthine + H2O + NAD+ <=> urate + NADH + H+ in the cytosol. xanthine:NAD+ oxidoreductase, encoded by (SF2868) or (SF2869) or (SF2870).
- IMP + H2O => inosine + phosphate in the cytosol. Inosine 5'-monophosphate phosphohydrolase, encoded by (SF2367) or (SF4405) or (SF0425).
- inosine + H2O => D-ribofuranose + hypoxanthine in the cytosol. Inosine ribohydrolase, encoded by (SF0630) or (SF0027).
- hypoxanthine + NAD+ + H2O => xanthine + NADH + H+ in the cytosol. Xanthine:NAD+ oxidoreductase, encoded by (SF2868) or (SF2869) or (SF2870).

Genes: SF2731, SF2554, SF3237, SF0624, SF0630, SF0027, SF2367, SF4405, SF0425, SF2868, SF2869, SF2870, SF2247, SF2767